De Novo Triacylglycerol Biosynthesis TG(20:3(5Z,8Z,11Z)/16:0/22:1(13Z)) (SMP0155630, PW157299)

Organism: Bos taurus
Category: Metabolite Pathway / Metabolic
Propagated by homology from SMP0023025

Description
A triglyceride (TG, triacylglycerol, TAG, or triacylglyceride) is an ester derived from glycerol and three fatty acids. Triglycerides are the main constituents of body fat in humans and other animals, as well as vegetable fat. They are also present in the blood to enable the bidirectional transference of adipose fat and blood glucose from the liver, and are a major component of human skin oils. (Wikipedia) De novo biosynthesis of triglycerides is also known as the phosphatidic acid pathway, and it is mainly associated with the liver and adipose tissue. All membrane-localized enzymes are coloured dark green in the image. First, dihydroxyacetone phosphate (or glycerone phosphate) from glycolysis is used by the cytosolic enzyme glycerol-3-phosphate dehydrogenase [NAD(+)] to synthesize sn-glycerol 3-phosphate. Second, the mitochondrial outer membrane enzyme glycerol-3-phosphate acyltransferase esterifies an acyl-group to the sn-1 position of sn-glycerol 3-phosphate to form 1-acyl-sn-glycerol 3-phosphate (lysophosphatidic acid or LPA). The next three steps are localized to the endoplasmic reticulum membrane. The enzyme 1-acyl-sn-glycerol-3-phosphate acyltransferase converts LPA into phosphatidic acid (1,2-diacyl-sn-glycerol 3-phosphate) by esterifying an acyl-group to the sn-2 position of the glycerol backbone. Next, magnesium-dependent phosphatidate phosphatase catalyzes the conversion of phosphatidic acid into diacylglycerol. Last, the enzyme diacylglycerol O-acyltransferase synthesizes triacylglycerol from diacylglycerol and a fatty acyl-CoA.

Reactions among these elements
1. PA(20:3(5Z,8Z,11Z)/16:0) + Water => DG(20:3(5Z,8Z,11Z)/16:0/0:0) + Phosphate; enzyme: Phosphatidate phosphatase
2. DG(20:3(5Z,8Z,11Z)/16:0/0:0) + Erucoyl-CoA => TG(20:3(5Z,8Z,11Z)/16:0/22:1(13Z)) + Coenzyme A; enzyme: Diacylglycerol O-acyltransferase
3. Dihydroxyacetone phosphate + NADH => Glycerol 3-phosphate + NAD; enzyme: Glycerol-3-phosphate dehydrogenase [NAD(+)], cytoplasmic (GPD1)
4. Meadoyl-CoA + Glycerol 3-phosphate => Coenzyme A + LysoPA(20:3(5Z,8Z,11Z)/0:0); enzyme: Glycerol-3-phosphate acyltransferase (GNPAT)

Proteins
Glycerol-3-phosphate dehydrogenase [NAD(+)], cytoplasmic (GPD1, Q5EA88)

Metabolites
Coenzyme A; DG(20:3(5Z,8Z,11Z)/16:0/0:0); Dihydroxyacetone phosphate; Erucoyl-CoA; Glycerol 3-phosphate; Hydrogen Ion; LysoPA(20:3(5Z,8Z,11Z)/0:0); Meadoyl-CoA; NAD; NADH; PA(20:3(5Z,8Z,11Z)/16:0); Phosphate; TG(20:3(5Z,8Z,11Z)/16:0/22:1(13Z)); Water

References
PMID 16305752, PMID 16276094, PMID 11860120, PMID 19393038, PMID 11827942, PMID 12077321